A KEGG organism pathway
Organism: Enterococcus faecalis DENG1 (Prokaryotes > Bacteria > Bacilli > Enterococcus)
The steps and any description are KEGG's general ones. This genome's genes are matched to them by orthology.

## Reactions
* Benzoyl phosphate => Benzoate. Benzoyl phosphate + H2O <=> Benzoate + Orthophosphate (R01421, EC 3.6.1.7). Catalysed by acylphosphatase: acyP (DENG_02358).
* Benzamide => Benzoate. Benzamide + H2O <=> Benzoate + Ammonia (R05590, EC 3.5.1.4). Catalysed by amidase: amiE (DENG_00786), DENG_02869.

Name of this pathway: Aminobenzoate degradation - Enterococcus faecalis DENG1
KEGG pathway efn00627
Class: Metabolism > Xenobiotics biodegradation and metabolism
